iMM904_peroxisome_fbc2 (silicolife/yeastchassis): Transport  Nuclear
Organism: Saccharomyces cerevisiae S288C
28 reactions.

1. acetyl CoA transport nuclear (ACCOAtn)
   Acetyl CoA [cytosol] ⇌ Acetyl CoA [nucleus]

2. 2 oxoglutarate nuclear transport via proton symport (AKGt2n)
   2 Oxoglutarate [cytosol] + H [cytosol] ⇌ 2 Oxoglutarate [nucleus] + H [nucleus]

3. AMP transport via diffusion cytosol to nucleus (AMPtn)
   AMP [nucleus] ⇌ AMP [cytosol]

4. N carbomoyl L aspartate transport diffusion (CBASPtn)
   N Carbamoyl L aspartate [nucleus] ⇌ N Carbamoyl L aspartate [cytosol]

5. carbamoyl phosphate nuclear transport via diffusion (CBPtn)
   Carbamoyl phosphate [cytosol] ⇌ Carbamoyl phosphate [nucleus]

6. CDP nuclear transport (CDPtn)
   CDP [cytosol] ⇌ CDP [nucleus]

7. CO2 nuclear transport via diffusion (CO2tn)
   CO2 [nucleus] ⇌ CO2 [cytosol]

8. coenzyme A transport nuclear (COAtn)
   Coenzyme A [cytosol] ⇌ Coenzyme A [nucleus]

9. DADP nuclear transport (DADPtn)
   dADP [cytosol] ⇌ dADP [nucleus]

10. dCDP nuclear transport (DCDPtn)
   dCDP [cytosol] ⇌ dCDP [nucleus]

11. dGDP nuclear transport (DGDPtn)
   dGDP [cytosol] ⇌ dGDP [nucleus]

12. dUMP nuclear transport (DUMPtn)
   dUMP [cytosol] ⇌ dUMP [nucleus]

13. GDP nuclear transport (GDPtn)
   GDP [cytosol] ⇌ GDP [nucleus]

14. glutamine nuclear transport via proton symport (GLNt2n)
   L Glutamine [cytosol] + H [cytosol] ⇌ L Glutamine [nucleus] + H [nucleus]

15. glutamate nuclear transport via proton symport (GLUt2n)
   L Glutamate [cytosol] + H [cytosol] ⇌ L Glutamate [nucleus] + H [nucleus]

16. hydrogen peroxide nuclear transport (H2O2tn)
   Hydrogen peroxide [cytosol] ⇌ Hydrogen peroxide [nucleus]

17. H2O transport nuclear (H2Otn)
   H2O [nucleus] ⇌ H2O [cytosol]

18. bicarbonate nuclear transport via diffusion (HCO3tn)
   Bicarbonate [cytosol] ⇌ Bicarbonate [nucleus]

19. 1D myo Inositol 1 4 5 trisphosphate nuclear transport via diffusion (MI145Ptn)
   1D myo Inositol 1 4 5 trisphosphate [cytosol] ⇌ 1D myo Inositol 1 4 5 trisphosphate [nucleus]

20. inositol hexakisphosphate nuclear transport diffusion (MINOHPtn)
   myo Inositol hexakisphosphate [cytosol] ⇌ myo Inositol hexakisphosphate [nucleus]

21. NAD transport nuclear through pores (NADtn)
   Nicotinamide adenine dinucleotide [nucleus] ⇌ Nicotinamide adenine dinucleotide [cytosol]

22. ammonia nuclear transport (NH4tn)
   Ammonium [cytosol] ⇌ Ammonium [nucleus]

23. phosphate nuclear transport via proton symport (PIt2n)
   H [cytosol] + Phosphate [cytosol] ⇌ H [nucleus] + Phosphate [nucleus]

24. phosphatidyl 1D myo insoitol nuclear transport yeast specific (PTD1INOtn_SC)
   phosphatidyl 1D myo inositol yeast specific [cytosol] ⇌ phosphatidyl 1D myo inositol yeast specific [nucleus]

25. phosphatidyl 1D myo 4 inositol nuclear transport yeast specific (PTD4INOtn_SC)
   phosphatidyl 1D myo 4 inositol yeast specific [cytosol] ⇌ phosphatidyl 1D myo 4 inositol yeast specific [nucleus]

26. UMP nuclear transport (UMPtn)
   UMP [cytosol] ⇌ UMP [nucleus]

27. aspartate nuclear transport via proton symport (ASPt2n)
   L Aspartate [cytosol] + H [cytosol] ⇌ L Aspartate [nucleus] + H [nucleus]

28. L aspartate nuclear transport via diffusion (ASPt5n)
   L Aspartate [nucleus] ⇌ L Aspartate [cytosol]